Purine metabolism in an organism or community that the file does not name
Subsystem of SRR9205563.asm1 (Gibbons-Lab/2021_microbiome_course_data), a genome-scale metabolic model of an organism or community that the file does not name. It holds 10 reactions and 7 genes.
The model file names no subsystems; reactions are grouped by the subsystem or pathway that their identifiers have in BiGG, VMH, KEGG or MetaCyc, so a group may be only a fragment of its pathway.

- DGDP + H+ + Phosphoenolpyruvate => DGTP + Pyruvate in the cytosol. DGTP:pyruvate 2-O-phosphotransferase, cytosol (EC 2.7.1.40), encoded by k141_97_83. Rhea 30791, 30792; KEGG R01858; MetaNetX MNXR95613.
- ATP + Reduced FMN => DATP + FMN C17H19N4O9P + H2O in the cytosol. ANTDR, encoded by k141_130_39.
- ADP + ATP + 4 H+ => P1,P3-Bis(5-adenosyl) triphosphate + Diphosphate in the cytosol. AP3S, encoded by k141_130_287.
- H2O + P1,P3-Bis(5-adenosyl) triphosphate => ADP + AMP + 5 H+ in the cytosol. TPHAP, no gene assigned.
- ATP + Deoxyguanosine => ADP + DGMP + H+ in the cytosol. Deoxyguanosine kinase (EC 2.7.1.113, 2.7.1.145, 2.7.1.74), encoded by k141_130_126. Rhea 19201, 19202; KEGG R01967; MetaNetX MNXR97323.
- ATP + GTP + 6 H+ => AMP + PppGpp in the cytosol. GDPDPKE, encoded by k141_14_30.
- H2O + PppGpp => GTP + 7 H+ + Diphosphate in the cytosol. PPGPPDPE, encoded by k141_14_30.
- ATP + IDP <=> ADP + ITP in the cytosol. Nucleoside diphosphate kinase  ATPIDP (EC 2.7.4.6), encoded by k141_57_74 or k141_71_31. Rhea 30347, 30348; KEGG R00722; MetaNetX MNXR101941.
- Reduced FMN + GTP => DGTP + FMN C17H19N4O9P + H2O in the cytosol. RNTR2_2, encoded by k141_130_39.
- DADP + H+ + Phosphoenolpyruvate => DATP + Pyruvate in the cytosol. DATP:pyruvate O2-phosphotransferase Purine metabolism EC:2.7.1.40, encoded by k141_97_83. Rhea 30727, 30728; KEGG R01138; MetaNetX MNXR97145.

Genes: k141_97_83, k141_130_39, k141_130_287, k141_130_126, k141_14_30, k141_57_74, k141_71_31